A KEGG organism pathway
Organism: Odocoileus virginianus (white-tailed deer) (Eukaryotes > Animals > Mammals > Artiodactyla) (part 6 of 13)
Derived from the reference map by orthology, which does not show that the pathway is active here.

Reaction sequence 93 (genes listed for only part of it)
2. 2-Phosphoglycolate <=> Glycolate. 2-Phosphoglycolate + H2O <=> Glycolate + Orthophosphate (R01334, EC 3.1.3.18). Catalysed by phosphoglycolate phosphatase: PGP (110147216).
3. Glycolate + Oxygen <=> Glyoxylate + Hydrogen peroxide (R00475, EC 1.1.3.15). Catalysed by (S)-2-hydroxy-acid oxidase: HAO1 (110127546), HAO2 (110141728).
4. Hydrogen peroxide => Oxygen. 2 Hydrogen peroxide <=> Oxygen + 2 H2O (R00009, EC 1.11.1.6). Catalysed by catalase: CAT (110149683).
5. From the product of step 3: Glyoxylate + L-Glutamate <=> 2-Oxoglutarate + Glycine. Glycine + 2-Oxoglutarate <=> Glyoxylate + L-Glutamate (R00372, EC 2.6.1.44). Catalysed by alanine-glyoxylate transaminase / (R)-3-amino-2-methylpropionate-pyruvate transaminase: AGXT2 (110136057); alanine-glyoxylate transaminase / serine-glyoxylate transaminase / serine-pyruvate transaminase: AGXT (110150299).
- Alternative to step 5: Glyoxylate <=> Glycine. L-Alanine + Glyoxylate <=> Pyruvate + Glycine (R00369, EC 2.6.1.44). Catalysed by alanine-glyoxylate transaminase / (R)-3-amino-2-methylpropionate-pyruvate transaminase: AGXT2; alanine-glyoxylate transaminase / serine-glyoxylate transaminase / serine-pyruvate transaminase: AGXT.
6. Glycine <=> L-Serine. Reaction R00945 (SHMT2, SHMT1), as in step 1 of reaction sequence 39.
7. L-Serine + Glyoxylate <=> Hydroxypyruvate + Glycine (R00588, EC 2.6.1.45). Catalysed by alanine-glyoxylate transaminase / serine-glyoxylate transaminase / serine-pyruvate transaminase: AGXT.
8. Hydroxypyruvate <=> D-Glycerate. D-Glycerate + NAD+ <=> Hydroxypyruvate + NADH + H+ (R01388, EC 1.1.1.81). Catalysed by glyoxylate/hydroxypyruvate reductase: GRHPR (110131848). Alternatively: D-Glycerate + NADP+ <=> Hydroxypyruvate + NADPH + H+ (R01392, EC 1.1.1.79, 1.1.1.81). Catalysed by glyoxylate/hydroxypyruvate reductase: GRHPR.
9. D-Glycerate <=> 3-Phospho-D-glycerate. Reaction R01514. No gene is listed for this step.
10. From the product of step 7: Glycine <=> Ammonia. Reaction R01221 (GLDC, DLD, AMT, GCSH, 139029725), as in step 4 of reaction sequence 55.

Reaction sequence 94 (genes listed for only part of it)
1. GTP <=> Formamidopyrimidine nucleoside triphosphate. Reaction R00428 (GCH1), as in step 1 of reaction sequence 32.
2. Formamidopyrimidine nucleoside triphosphate <=> 2,5-Diaminopyrimidine nucleoside triphosphate. Reaction R05046 (GCH1), as in step 2 of reaction sequence 32.
3. 2,5-Diaminopyrimidine nucleoside triphosphate <=> 2,5-Diamino-6-(5'-triphosphoryl-3',4'-trihydroxy-2'-oxopentyl)-amino-4-oxopyrimidine. Reaction R05048 (GCH1), as in step 3 of reaction sequence 32.
4. 2,5-Diamino-6-(5'-triphosphoryl-3',4'-trihydroxy-2'-oxopentyl)-amino-4-oxopyrimidine <=> 7,8-Dihydroneopterin 3'-triphosphate. Reaction R04639 (GCH1), as in step 4 of reaction sequence 32.
5. 7,8-Dihydroneopterin 3'-triphosphate <=> Dihydroneopterin phosphate. Reaction R04638. No gene is listed for this step.
6. Dihydroneopterin phosphate <=> 7,8-Dihydroneopterin. Reaction R04621. No gene is listed for this step.
- Alternative to steps 5-6: 7,8-Dihydroneopterin 3'-triphosphate <=> 7,8-Dihydroneopterin. 7,8-Dihydroneopterin 3'-triphosphate + 3 H2O <=> 7,8-Dihydroneopterin + 3 Orthophosphate (R04620, EC 3.1.3.1). Catalysed by alkaline phosphatase: ALPL (110125482), ALPI (110138694).
7. 7,8-Dihydroneopterin <=> 6-(Hydroxymethyl)-7,8-dihydropterin. Reaction R03504. No gene is listed for this step.
8. 6-(Hydroxymethyl)-7,8-dihydropterin <=> 6-Hydroxymethyl-7,8-dihydropterin diphosphate. Reaction R03503. No gene is listed for this step.
9. From the product of step 7: 6-(Hydroxymethyl)-7,8-dihydropterin <=> Dihydropteroate. Reaction R03066. No gene is listed for this step.
10. From the product of step 8: 6-Hydroxymethyl-7,8-dihydropterin diphosphate <=> Dihydropteroate. Reaction R03067. No gene is listed for this step.
11. Dihydropteroate <=> Dihydrofolate. ATP + Dihydropteroate + L-Glutamate <=> ADP + Orthophosphate + Dihydrofolate (R02237, EC 6.3.2.17). Catalysed by folylpolyglutamate synthase: FPGS (110125678).
12. Dihydrofolate <=> Tetrahydrofolate. Tetrahydrofolate + NAD+ <=> Dihydrofolate + NADH + H+ (R00936, EC 1.5.1.3). Catalysed by dihydrofolate reductase: DHFR (110126214). Alternatively: Tetrahydrofolate + NADP+ <=> Dihydrofolate + NADPH + H+ (R00939, EC 1.5.1.3). Catalysed by dihydrofolate reductase: DHFR.

Reaction sequence 95 (genes listed for only part of it)
1. 1-Phosphatidyl-D-myo-inositol <=> (GlcNAc)1 (Ino-P)1. UDP-N-acetyl-D-glucosamine + 1-Phosphatidyl-D-myo-inositol <=> UDP + G00143 (R05916, EC 2.4.1.198). Catalysed by phosphatidylinositol N-acetylglucosaminyltransferase subunit A: PIGA (110149317); phosphatidylinositol N-acetylglucosaminyltransferase subunit H: PIGH (110134996); phosphatidylinositol N-acetylglucosaminyltransferase subunit C: 110140834, PIGC (139029584); phosphatidylinositol N-acetylglucosaminyltransferase subunit Q: PIGQ (110132881); phosphatidylinositol N-acetylglucosaminyltransferase subunit P: PIGP (110123109), 110145435; dolichol phosphate-mannose biosynthesis regulatory protein: DPM2 (110125700); phosphatidylinositol N-acetylglucosaminyltransferase subunit Y: PIGY (139029585).
2. (GlcNAc)1 (Ino-P)1 <=> (GlcN)1 (Ino-P)1. G00143 + H2O <=> G00144 + Acetate (R05917, EC 3.5.1.89). Catalysed by N-acetylglucosaminylphosphatidylinositol deacetylase: PIGL (110133538).
3. (GlcN)1 (Ino-P)1 <=> (GlcN)1 (Ino(acyl)-P)1. Reaction R05918. No gene is listed for this step.
4. (GlcN)1 (Ino(acyl)-P)1 <=> (GlcN)1 (Ino(acyl)-P)1 (Man)1. Dolichyl phosphate D-mannose + G00145 <=> Dolichyl phosphate + G00146 (R05919, EC 2.4.1.-). Catalysed by GPI mannosyltransferase 1 subunit M: PIGM (110132102); GPI mannosyltransferase 1 subunit X: PIGX (110133769).
5. (GlcN)1 (Ino(acyl)-P)1 (Man)1 <=> (GlcN)1 (Ino(acyl)-P)1 (Man)2. G00146 + Dolichyl phosphate D-mannose <=> G13128 + Dolichyl phosphate (R12350, EC 2.4.1.-). Catalysed by GPI mannosyltransferase 2: PIGV (110147593).
6. (GlcN)1 (Ino(acyl)-P)1 (Man)2 <=> (GlcN)1 (Ino(acyl)-P)1 (Man)2 (EtN)1 (P)1. G13128 + Phosphatidylethanolamine <=> G00148 + 1,2-Diacyl-sn-glycerol (R12351, EC 2.7.-.-). Catalysed by GPI ethanolamine phosphate transferase 1: PIGN (110145813).
7. (GlcN)1 (Ino(acyl)-P)1 (Man)2 (EtN)1 (P)1 <=> (GlcN)1 (Ino(acyl)-P)1 (Man)3 (EtN)1 (P)1. Dolichyl phosphate D-mannose + G00148 <=> Dolichyl phosphate + G00149 (R05922, EC 2.4.1.-). Catalysed by GPI mannosyltransferase 3: PIGB (110129720).
8. (GlcN)1 (Ino(acyl)-P)1 (Man)3 (EtN)1 (P)1 <=> (GlcN)1 (Ino(acyl)-P)1 (Man)3 (EtN)2 (P)2. Phosphatidylethanolamine + G00149 <=> 1,2-Diacyl-sn-glycerol + G13044 (R08107, EC 2.7.-.-). Catalysed by GPI ethanolamine phosphate transferase 2/3 subunit F: PIGF (110126480); GPI ethanolamine phosphate transferase 3 subunit O: PIGO (110129200).
9. (GlcN)1 (Ino(acyl)-P)1 (Man)3 (EtN)2 (P)2 <=> (GlcN)1 (Ino(acyl)-P)1 (Man)3 (EtN)3 (P)3. Phosphatidylethanolamine + G13044 <=> 1,2-Diacyl-sn-glycerol + G13152 (R12702, EC 2.7.-.-). Catalysed by GPI ethanolamine phosphate transferase 2/3 subunit F: PIGF; ethanolamine phosphate transferase 2 subunit G: PIGG (110142260).

Reaction sequence 96
1. L-Glutamine <=> Carbamoyl phosphate. 2 ATP + L-Glutamine + HCO3- + H2O <=> 2 ADP + Orthophosphate + L-Glutamate + Carbamoyl phosphate (R00575, EC 6.3.5.5). Catalysed by carbamoyl-phosphate synthase / aspartate carbamoyltransferase / dihydroorotase: CAD (110132752).
2. Carbamoyl phosphate <=> N-Carbamoyl-L-aspartate. Carbamoyl phosphate + L-Aspartate <=> Orthophosphate + N-Carbamoyl-L-aspartate (R01397, EC 2.1.3.2). Catalysed by carbamoyl-phosphate synthase / aspartate carbamoyltransferase / dihydroorotase: CAD.
3. N-Carbamoyl-L-aspartate <=> (S)-Dihydroorotate. (S)-Dihydroorotate + H2O <=> N-Carbamoyl-L-aspartate (R01993, EC 3.5.2.3). Catalysed by carbamoyl-phosphate synthase / aspartate carbamoyltransferase / dihydroorotase: CAD.
4. (S)-Dihydroorotate <=> Orotate. (S)-Dihydroorotate + Quinone <=> Orotate + Hydroquinone (R01868, EC 1.3.5.2). Catalysed by dihydroorotate dehydrogenase: DHODH (110130337).
5. Orotate + 5-Phospho-alpha-D-ribose 1-diphosphate <=> Orotidine 5'-phosphate. Orotidine 5'-phosphate + Diphosphate <=> Orotate + 5-Phospho-alpha-D-ribose 1-diphosphate (R01870, EC 2.4.2.10). Catalysed by uridine monophosphate synthetase: UMPS (110140863).
6. Orotidine 5'-phosphate <=> UMP. Orotidine 5'-phosphate <=> UMP + CO2 (R00965, EC 4.1.1.23). Catalysed by uridine monophosphate synthetase: UMPS.

Reaction sequence 97 (genes listed for only part of it)
1. Propanoyl-CoA <=> Propenoyl-CoA. Electron-transferring flavoprotein + Propanoyl-CoA <=> Reduced electron-transferring flavoprotein + Propenoyl-CoA (R04432, EC 1.3.8.1). Catalysed by butyryl-CoA dehydrogenase: ACADS. Alternatively: Propanoyl-CoA + Oxygen <=> Propenoyl-CoA + Hydrogen peroxide (R12356, EC 1.3.3.6). Catalysed by acyl-CoA oxidase: ACOX3, ACOX1.
2. Propenoyl-CoA <=> 3-Hydroxypropionyl-CoA. 3-Hydroxypropionyl-CoA <=> Propenoyl-CoA + H2O (R03045, EC 4.2.1.17). Catalysed by enoyl-CoA hydratase: ECHS1; enoyl-CoA hydratase / 3-hydroxyacyl-CoA dehydrogenase / 3,2-trans-enoyl-CoA isomerase: EHHADH; enoyl-CoA hydratase / long-chain 3-hydroxyacyl-CoA dehydrogenase: HADHA.
3. 3-Hydroxypropionyl-CoA <=> 3-Hydroxypropanoate. 3-Hydroxypropanoate + CoA <=> 3-Hydroxypropionyl-CoA + H2O (R03158, EC 3.1.2.4). Catalysed by 3-hydroxyisobutyryl-CoA hydrolase: HIBCH (110144353).
4. 3-Hydroxypropanoate <=> 3-Oxopropanoate. Reaction R01608. No gene is listed for this step.
5. 3-Oxopropanoate <=> Acetyl-CoA. 3-Oxopropanoate + CoA + NAD+ <=> Acetyl-CoA + CO2 + NADH + H+ (R00705, EC 1.2.1.18, 1.2.1.27). Catalysed by malonate-semialdehyde dehydrogenase (acetylating) / methylmalonate-semialdehyde dehydrogenase: ALDH6A1 (110146181). Alternatively: 3-Oxopropanoate + CoA + NADP+ <=> Acetyl-CoA + CO2 + NADPH + H+ (R00706, EC 1.2.1.18). Catalysed by malonate-semialdehyde dehydrogenase (acetylating) / methylmalonate-semialdehyde dehydrogenase: ALDH6A1.

Reaction sequence 98 (genes listed for only part of it)
1. Xanthine <=> Urate. Reaction R02103 (XDH), as in step 7 of reaction sequence 15. Alternatively: Reaction R02107 (XDH), as in step 7 of reaction sequence 15.
2. Urate <=> 5-Hydroxyisourate. Urate + Oxygen + H2O <=> 5-Hydroxyisourate + Hydrogen peroxide (R02106, EC 1.7.3.3). Catalysed by urate oxidase: 110135920.
3. 5-Hydroxyisourate <=> 5-Hydroxy-2-oxo-4-ureido-2,5-dihydro-1H-imidazole-5-carboxylate. 5-Hydroxyisourate + H2O <=> 5-Hydroxy-2-oxo-4-ureido-2,5-dihydro-1H-imidazole-5-carboxylate (R06601, EC 3.5.2.17). Catalysed by 5-hydroxyisourate hydrolase: 110132112.
4. 5-Hydroxy-2-oxo-4-ureido-2,5-dihydro-1H-imidazole-5-carboxylate <=> (S)-Allantoin. 5-Hydroxy-2-oxo-4-ureido-2,5-dihydro-1H-imidazole-5-carboxylate <=> (S)-Allantoin + CO2 (R06604, EC 4.1.1.97). Catalysed by 2-oxo-4-hydroxy-4-carboxy-5-ureidoimidazoline decarboxylase: URAD (110130326).
5. (S)-Allantoin <=> Allantoate. Reaction R02425. No gene is listed for this step.
6. Allantoate <=> Urea. Allantoate + H2O <=> (S)-Ureidoglycolate + Urea (R02422, EC 3.5.3.4). Catalysed by allantoicase: ALLC (110137325).

Reaction sequence 99 (genes listed for only part of it)
1. L-Glutamyl-tRNA(Glu) <=> (S)-4-Amino-5-oxopentanoate. Reaction R04109. No gene is listed for this step.
2. (S)-4-Amino-5-oxopentanoate <=> 5-Aminolevulinate. Reaction R02272. No gene is listed for this step.
3. 5-Aminolevulinate <=> Porphobilinogen. Reaction R00036 (ALAD), as in step 2 of reaction sequence 20.
4. Porphobilinogen <=> Hydroxymethylbilane. Reaction R00084 (HMBS), as in step 3 of reaction sequence 20.
5. Hydroxymethylbilane <=> Uroporphyrinogen III. Reaction R03165 (UROS), as in step 4 of reaction sequence 20.
6. Uroporphyrinogen III <=> Coproporphyrinogen III. Reaction R03197 (UROD), as in step 5 of reaction sequence 20.
7. Coproporphyrinogen III <=> Coproporphyrin III. Coproporphyrinogen III + 3 Oxygen <=> Coproporphyrin III + 3 Hydrogen peroxide (R04178, EC 1.3.3.15). Catalysed by protoporphyrinogen/coproporphyrinogen III oxidase: PPOX.
8. Coproporphyrin III <=> Fe-coproporphyrin III. Fe-coproporphyrin III + 2 H+ <=> Coproporphyrin III + Fe2+ (R11329, EC 4.99.1.9). Catalysed by protoporphyrin/coproporphyrin ferrochelatase: FECH.
9. Fe-coproporphyrin III <=> Heme. Reaction R11522. No gene is listed for this step.

Reaction sequence 100 (genes listed for only part of it)
1. L-Tyrosine <=> 3-(4-Hydroxyphenyl)pyruvate. L-Tyrosine + 2-Oxoglutarate <=> 3-(4-Hydroxyphenyl)pyruvate + L-Glutamate (R00734, EC 2.6.1.1, 2.6.1.5). Catalysed by tyrosine aminotransferase: TAT; aspartate aminotransferase, cytoplasmic: GOT1L1 (110138073), GOT1 (110146641), 139032481; aspartate aminotransferase, mitochondrial: GOT2 (110135614). Alternatively: L-Tyrosine + H2O + Oxygen <=> 3-(4-Hydroxyphenyl)pyruvate + Ammonia + Hydrogen peroxide (R00729, EC 1.4.3.2). Catalysed by L-amino-acid oxidase: IL4I1 (110133146).
2. 3-(4-Hydroxyphenyl)pyruvate <=> Homogentisate. Reaction R02521. No gene is listed for this step.
3. Homogentisate <=> 4-Maleylacetoacetate. Homogentisate + Oxygen <=> 4-Maleylacetoacetate (R02519, EC 1.13.11.5). Catalysed by homogentisate 1,2-dioxygenase: HGD (110149091).
4. 4-Maleylacetoacetate <=> 4-Fumarylacetoacetate (R03181, EC 5.2.1.2). Catalysed by maleylacetoacetate isomerase: GSTZ1 (110144643).
5. 4-Fumarylacetoacetate <=> Acetoacetate + Fumarate. Acetoacetate + Fumarate <=> 4-Fumarylacetoacetate + H2O (R01364, EC 3.7.1.2). Catalysed by fumarylacetoacetase: FAH (110141715).

Reaction sequence 101 (genes listed for only part of it)
1. L-Aspartate <=> Iminoaspartate. L-Aspartate + NAD+ <=> Iminoaspartate + NADH + H+ (R07410, EC 1.4.1.21). Catalysed by aspartate dehydrogenase: ASPDH (110133126). Alternatively: L-Aspartate + NADP+ <=> Iminoaspartate + NADPH + H+ (R07407, EC 1.4.1.21). Catalysed by aspartate dehydrogenase: ASPDH.
2. Iminoaspartate <=> Quinolinate. Reaction R04292. No gene is listed for this step.
3. Quinolinate <=> Nicotinate D-ribonucleotide. Reaction R03348 (QPRT), as in step 7 of reaction sequence 22.
4. Nicotinate D-ribonucleotide <=> Deamino-NAD+. Reaction R03005 (NMNAT1, NMNAT2, NMNAT3), as in step 8 of reaction sequence 22.
5. Deamino-NAD+ <=> NAD+. Reaction R00257 (NADSYN1), as in step 9 of reaction sequence 22.

Reaction sequence 102 (genes listed for only part of it)
1. Progesterone <=> 17alpha-Hydroxyprogesterone. Progesterone + [Reduced NADPH---hemoprotein reductase] + Oxygen <=> 17alpha-Hydroxyprogesterone + [Oxidized NADPH---hemoprotein reductase] + H2O (R02211, EC 1.14.14.19). Catalysed by steroid 17alpha-monooxygenase / 17alpha-hydroxyprogesterone deacetylase: CYP17A1.
2. 17alpha-Hydroxyprogesterone <=> 11-Deoxycortisol. 17alpha-Hydroxyprogesterone + [Reduced NADPH---hemoprotein reductase] + Oxygen <=> 11-Deoxycortisol + [Oxidized NADPH---hemoprotein reductase] + H2O (R03326, EC 1.14.14.16). Catalysed by steroid 21-monooxygenase: CYP21A2 (110139433).
3. 11-Deoxycortisol <=> Cortisol. Reaction R02843. No gene is listed for this step.
4. Cortisol <=> Cortisone. Cortisol + NAD+ <=> Cortisone + NADH + H+ (R02834, EC 1.1.1.-). Catalysed by corticosteroid 11-beta-dehydrogenase isozyme 2: HSD11B2 (110131925). Alternatively: Cortisol + NADP+ <=> Cortisone + NADPH + H+ (R02836, EC 1.1.1.146). Catalysed by corticosteroid 11-beta-dehydrogenase isozyme 1: HSD11B1L (110131227), HSD11B1 (110144317).

Reaction sequence 103
1. Octanoyl-[acp] <=> [Lipoyl-carrier protein E2]-N6-octanoyl-L-lysine. Octanoyl-[acp] + Lipoyl-carrier protein E2 <=> [Lipoyl-carrier protein E2]-N6-octanoyl-L-lysine + Acyl-carrier protein (R12427, EC 2.3.1.181). Catalysed by lipoyltransferase 1: LIPT1.
2. [Lipoyl-carrier protein E2]-N6-octanoyl-L-lysine <=> Enzyme N6-(dihydrolipoyl)lysine. [Lipoyl-carrier protein E2]-N6-octanoyl-L-lysine + [Fe-S] cluster scaffold protein carrying a [4Fe-4S]2+ cluster + 2 S-Adenosyl-L-methionine + 2 Reduced [2Fe-2S] ferredoxin + 8 H+ <=> Enzyme N6-(dihydrolipoyl)lysine + [Fe-S] cluster scaffold protein + 2 Hydrogen sulfide + 4 Fe2+ + 2 L-Methionine + 2 5'-Deoxyadenosine + 2 Oxidized [2Fe-2S] ferredoxin (R12423, EC 2.8.1.8). Catalysed by lipoyl synthase: LIAS.
3. From the substrate of step 1: Octanoyl-[acp] <=> [Glycine cleavage system H]-N6-octanoyl-L-lysine. Reaction R12428 (LIPT2), as in step 1 of reaction sequence 80.
4. [Glycine cleavage system H]-N6-octanoyl-L-lysine <=> Dihydrolipoylprotein. Reaction R12424 (LIAS), as in step 2 of reaction sequence 80.

Reaction sequence 104 (genes listed for only part of it)
1. Dermatan sulfate <=> (GalNAc)2 (GlcA)1 (LIdoA)1 (S)3. Reaction R07820. No gene is listed for this step.
2. (GalNAc)2 (GlcA)1 (LIdoA)1 (S)3 <=> (GalNAc)2 (GlcA)1 (LIdoA)1 (S)2. G13041 + H2O <=> G13042 + Sulfate (R07821, EC 3.1.6.13). Catalysed by iduronate 2-sulfatase: IDS.
3. (GalNAc)2 (GlcA)1 (LIdoA)1 (S)2 <=> (GalNAc)2 (GlcA)1 (S)2. G13042 + H2O <=> G12336 + L-Iduronic acid (R07822, EC 3.2.1.76). Catalysed by L-iduronidase: IDUA.
4. (GalNAc)2 (GlcA)1 (S)2 <=> (GalNAc)2 (GlcA)1 (S)1. G12336 + H2O <=> G13043 + Sulfate (R07823, EC 3.1.6.12). Catalysed by arylsulfatase B: ARSB (110149856).
5. (GalNAc)2 (GlcA)1 (S)1 <=> DWA-2. Reaction R07824. No gene is listed for this step.

Reaction sequence 105
1. L-Glutamate <=> gamma-L-Glutamyl-L-cysteine. ATP + L-Glutamate + L-Cysteine <=> ADP + Orthophosphate + gamma-L-Glutamyl-L-cysteine (R00894, EC 6.3.2.2). Catalysed by glutamate---cysteine ligase catalytic subunit: GCLC (110149643).
2. gamma-L-Glutamyl-L-cysteine <=> Glutathione. ATP + gamma-L-Glutamyl-L-cysteine + Glycine <=> ADP + Orthophosphate + Glutathione (R00497, EC 6.3.2.3). Catalysed by glutathione synthase: GSS (110137567).

Reaction sequence 106 (genes listed for only part of it)
1. Phosphatidate <=> CDP-diacylglycerol. CTP + Phosphatidate <=> Diphosphate + CDP-diacylglycerol (R01799, EC 2.7.7.41). Catalysed by phosphatidate cytidylyltransferase: CDS2 (110131177), CDS1 (110136845).
2. CDP-diacylglycerol <=> Phosphatidylserine. Reaction R01800. No gene is listed for this step.
3. Phosphatidylserine <=> Phosphatidylethanolamine. Phosphatidylserine <=> Phosphatidylethanolamine + CO2 (R02055, EC 4.1.1.65). Catalysed by phosphatidylserine decarboxylase: PISD (110123560).

Further reactions
- Obtusifoliol <=> 4alpha-Methyl-5alpha-ergosta-8,14,24(28)-trien-3beta-ol. Obtusifoliol + 3 [Reduced NADPH---hemoprotein reductase] + 3 Oxygen <=> 4alpha-Methyl-5alpha-ergosta-8,14,24(28)-trien-3beta-ol + Formate + 3 [Oxidized NADPH---hemoprotein reductase] + 4 H2O (R05731, EC 1.14.14.154). Catalysed by sterol 14alpha-demethylase: CYP51A1.
- 4alpha-Methyl-5alpha-ergosta-8,14,24(28)-trien-3beta-ol <=> 4alpha-Methylfecosterol. 4alpha-Methyl-5alpha-ergosta-8,14,24(28)-trien-3beta-ol + NADPH + H+ <=> 4alpha-Methylfecosterol + NADP+ (R07483, EC 1.3.1.70). Catalysed by Delta14-sterol reductase: TM7SF2.
- 4alpha-Methylfecosterol <=> 24-Methylenelophenol (R07484, EC 5.3.3.5). Catalysed by cholestenol Delta-isomerase: EBP.
- Delta7-Avenasterol <=> 5-Dehydroavenasterol. Delta7-Avenasterol + 2 Ferrocytochrome b5 + Oxygen + 2 H+ <=> 5-Dehydroavenasterol + 2 Ferricytochrome b5 + 2 H2O (R07486, EC 1.14.19.20). Catalysed by Delta7-sterol 5-desaturase: SC5D.
- 5-Dehydroavenasterol <=> Isofucosterol (R07487, EC 1.3.1.21). Catalysed by 7-dehydrocholesterol reductase: DHCR7.
- Isofucosterol <=> beta-Sitosterol. Isofucosterol + NADPH + H+ <=> beta-Sitosterol + NADP+ (R07488, EC 1.3.1.-). Catalysed by Delta24-sterol reductase: DHCR24.
- Episterol <=> 5-Dehydroepisterol. Episterol + 2 Ferrocytochrome b5 + Oxygen + 2 H+ <=> 5-Dehydroepisterol + 2 Ferricytochrome b5 + 2 H2O (R07491, EC 1.14.19.20). Catalysed by Delta7-sterol 5-desaturase: SC5D.
- 5-Dehydroepisterol <=> 24-Methylenecholesterol (R07492, EC 1.3.1.21). Catalysed by 7-dehydrocholesterol reductase: DHCR7.
- 24-Methylenecholesterol <=> Campesterol. 24-Methylenecholesterol + NADPH + H+ <=> Campesterol + NADP+ (R07493, EC 1.3.1.-). Catalysed by Delta24-sterol reductase: DHCR24.
- (3S)-Citramalyl-CoA <=> Acetyl-CoA + Pyruvate (R00237, EC 4.1.3.25). Catalysed by (S)-citramalyl-CoA lyase: CLYBL (110140245).
- OPC8-CoA <=> trans-2-Enoyl-OPC8-CoA. OPC8-CoA + FAD <=> trans-2-Enoyl-OPC8-CoA + FADH2 (R07888, EC 1.3.3.6). Catalysed by acyl-CoA oxidase: ACOX3, ACOX1.
- 3-Oxo-OPC8-CoA <=> OPC6-CoA. OPC6-CoA + Acetyl-CoA <=> CoA + 3-Oxo-OPC8-CoA (R07891, EC 2.3.1.16). Catalysed by acetyl-CoA acyltransferase 1: ACAA1.
- OPC6-CoA <=> trans-2-Enoyl-OPC6-CoA. OPC6-CoA + FAD <=> trans-2-Enoyl-OPC6-CoA + FADH2 (R07892, EC 1.3.3.6). Catalysed by acyl-CoA oxidase: ACOX3, ACOX1.
- 3-Oxo-OPC6-CoA <=> OPC4-CoA. OPC4-CoA + Acetyl-CoA <=> CoA + 3-Oxo-OPC6-CoA (R07895, EC 2.3.1.16). Catalysed by acetyl-CoA acyltransferase 1: ACAA1.
- OPC4-CoA <=> trans-2-Enoyl-OPC4-CoA. OPC4-CoA + FAD <=> trans-2-Enoyl-OPC4-CoA + FADH2 (R07896, EC 1.3.3.6). Catalysed by acyl-CoA oxidase: ACOX3, ACOX1.
- 3-Oxo-OPC4-CoA <=> (+)-7-Isojasmonic acid CoA. (+)-7-Isojasmonic acid CoA + Acetyl-CoA <=> CoA + 3-Oxo-OPC4-CoA (R07899, EC 2.3.1.16). Catalysed by acetyl-CoA acyltransferase 1: ACAA1.
- Pyruvate <=> Oxaloacetate. ATP + Pyruvate + HCO3- <=> ADP + Orthophosphate + Oxaloacetate (R00344, EC 6.4.1.1). Catalysed by pyruvate carboxylase: PC (110145991).
- Citrate <=> Acetyl-CoA. ATP + Citrate + CoA <=> ADP + Orthophosphate + Acetyl-CoA + Oxaloacetate (R00352, EC 2.3.3.8). Catalysed by ATP citrate (pro-S)-lyase: ACLY (110133797).
- (2S)-Ethylmalonyl-CoA <=> (2R)-Ethylmalonyl-CoA (R09979, EC 5.1.99.1). Catalysed by methylmalonyl-CoA/ethylmalonyl-CoA epimerase: MCEE.
- 2-Oxoglutarate <=> L-Glutamate. L-Glutamate + NADP+ + H2O <=> 2-Oxoglutarate + Ammonia + NADPH + H+ (R00248, EC 1.4.1.3). Catalysed by glutamate dehydrogenase (NAD(P)+): GLUD1 (110144784).
- D-Erythrose 4-phosphate + Glycerone phosphate <=> Sedoheptulose 1,7-bisphosphate. Sedoheptulose 1,7-bisphosphate <=> Glycerone phosphate + D-Erythrose 4-phosphate (R01829, EC 4.1.2.13). Catalysed by fructose-bisphosphate aldolase, class I: ALDOB, ALDOA, ALDOC.
- 3-Methyl-2-oxobutanoic acid <=> L-Valine. L-Valine + 2-Oxoglutarate <=> 3-Methyl-2-oxobutanoic acid + L-Glutamate (R01214, EC 2.6.1.42). Catalysed by branched-chain amino acid aminotransferase: BCAT1, BCAT2.
- (S)-3-Methyl-2-oxopentanoic acid <=> L-Isoleucine. L-Isoleucine + 2-Oxoglutarate <=> (S)-3-Methyl-2-oxopentanoic acid + L-Glutamate (R02199, EC 2.6.1.42). Catalysed by branched-chain amino acid aminotransferase: BCAT1, BCAT2.
- D-Glycerate <=> 2-Phospho-D-glycerate. D-Glycerate + ATP <=> 2-Phospho-D-glycerate + ADP (R08572, EC 2.7.1.165). Catalysed by glycerate 2-kinase: GLYCTK (110125304).
- L-Glutamate <=> L-Glutamyl-tRNA(Glu). tRNA(Glu) + L-Glutamate + ATP <=> L-Glutamyl-tRNA(Glu) + Diphosphate + AMP (R05578, EC 6.1.1.17). Catalysed by glutamyl-tRNA synthetase: EARS2 (110125198); bifunctional glutamyl/prolyl-tRNA synthetase: EPRS1 (110149896).
- Malonyl-[acp] methyl ester <=> 3-Ketoglutaryl-[acp] methyl ester. Malonyl-[acp] methyl ester + Malonyl-[acyl-carrier protein] <=> 3-Ketoglutaryl-[acp] methyl ester + CO2 + Acyl-carrier protein (R10115, EC 2.3.1.179). Catalysed by 3-oxoacyl-[acyl-carrier-protein] synthase II: OXSM.
- Glutaryl-[acp] methyl ester <=> 3-Ketopimeloyl-[acp] methyl ester. Glutaryl-[acp] methyl ester + Malonyl-[acyl-carrier protein] <=> 3-Ketopimeloyl-[acp] methyl ester + CO2 + Acyl-carrier protein (R10119, EC 2.3.1.179). Catalysed by 3-oxoacyl-[acyl-carrier-protein] synthase II: OXSM.
- Dodecanoyl-[acyl-carrier protein] <=> Dodecanoic acid. Dodecanoyl-[acyl-carrier protein] + H2O <=> Acyl-carrier protein + Dodecanoic acid (R04014, EC 3.1.2.21). Catalysed by medium-chain acyl-[acyl-carrier-protein] hydrolase: OLAH (110129794).
- Uridine <=> alpha-D-Ribose 1-phosphate. Uridine + Orthophosphate <=> Uracil + alpha-D-Ribose 1-phosphate (R01876, EC 2.4.2.3). Catalysed by uridine phosphorylase: UPP1 (110141153), UPP2 (110143949).
- Riboflavin <=> FMN. ATP + Riboflavin <=> ADP + FMN (R00549, EC 2.7.1.26). Catalysed by riboflavin kinase: RFK (110127406).
- FMN <=> FAD. ATP + FMN <=> Diphosphate + FAD (R00161, EC 2.7.7.2). Catalysed by FAD synthetase: FLAD1 (110149821).
- L-Cystathionine <=> L-Homocysteine. L-Cystathionine + H2O <=> L-Homocysteine + Ammonia + Pyruvate (R01286, EC 4.4.1.13). Catalysed by kynurenine---oxoglutarate transaminase / cysteine-S-conjugate beta-lyase / glutamine---phenylpyruvate transaminase: KYAT1 (110125639), KYAT3 (110135251).
- L-Homocysteine <=> L-Methionine. 5-Methyltetrahydrofolate + L-Homocysteine <=> Tetrahydrofolate + L-Methionine (R00946, EC 2.1.1.13). Catalysed by 5-methyltetrahydrofolate--homocysteine methyltransferase: MTR (110141895).
- Cob(II)yrinate a,c diamide <=> Adenosyl cobyrinate a,c diamide. 2 ATP + 2 Cob(II)yrinate a,c diamide + [Reduced NADPH---hemoprotein reductase] <=> 2 Triphosphate + 2 Adenosyl cobyrinate a,c diamide + [Oxidized NADPH---hemoprotein reductase] (R12184, EC 2.5.1.17). Catalysed by cob(I)alamin adenosyltransferase: MMAB (110146345).
- 5-Carboxy-2-pentenoyl-CoA <=> (3S)-3-Hydroxyadipyl-CoA. 5-Carboxy-2-pentenoyl-CoA + H2O <=> (3S)-3-Hydroxyadipyl-CoA (R06942, EC 4.2.1.17). Catalysed by enoyl-CoA hydratase: ECHS1; enoyl-CoA hydratase / 3-hydroxyacyl-CoA dehydrogenase / 3,2-trans-enoyl-CoA isomerase: EHHADH; enoyl-CoA hydratase / long-chain 3-hydroxyacyl-CoA dehydrogenase: HADHA.
- (3S)-3-Hydroxyadipyl-CoA <=> 3-Oxoadipyl-CoA. (3S)-3-Hydroxyadipyl-CoA + NAD+ <=> 3-Oxoadipyl-CoA + NADH + H+ (R06941, EC 1.1.1.35). Catalysed by 3-hydroxyacyl-CoA dehydrogenase: HADH; enoyl-CoA hydratase / 3-hydroxyacyl-CoA dehydrogenase / 3,2-trans-enoyl-CoA isomerase: EHHADH.
- D-Fructose 6-phosphate <=> D-Mannose 6-phosphate. D-Mannose 6-phosphate <=> D-Fructose 6-phosphate (R00772, EC 5.3.1.8). Catalysed by mannose-6-phosphate isomerase: MPI (110124896).
- Oxaloacetate <=> L-Aspartate. L-Aspartate + 2-Oxoglutarate <=> Oxaloacetate + L-Glutamate (R00355, EC 2.6.1.1). Catalysed by aspartate aminotransferase, cytoplasmic: GOT1L1, GOT1, 139032481; aspartate aminotransferase, mitochondrial: GOT2.
- Pyruvate <=> L-Alanine. L-Alanine + 2-Oxoglutarate <=> Pyruvate + L-Glutamate (R00258, EC 2.6.1.2). Catalysed by alanine transaminase: GPT (110131539), GPT2 (110141062).
- L-Glutamate <=> N-Acetyl-L-glutamate. Acetyl-CoA + L-Glutamate <=> CoA + N-Acetyl-L-glutamate (R00259, EC 2.3.1.1). Catalysed by N-acetylglutamate synthase: NAGS (110134254).
- 7,8-Dihydroneopterin 3'-triphosphate <=> 6-Carboxy-5,6,7,8-tetrahydropterin. 7,8-Dihydroneopterin 3'-triphosphate + H2O <=> 6-Carboxy-5,6,7,8-tetrahydropterin + Acetaldehyde + Triphosphate (R09959, EC 4.1.2.50). Catalysed by 6-pyruvoyltetrahydropterin/6-carboxytetrahydropterin synthase: PTS.
- Acetate <=> Acetyl-CoA. ATP + Acetate + CoA <=> AMP + Diphosphate + Acetyl-CoA (R00235, EC 6.2.1.1). Catalysed by acetyl-CoA synthetase: ACSS1 (110127722), ACSS2 (110137566).
- 2-Oxo-3-hydroxy-4-phosphobutanoate <=> O-Phospho-4-hydroxy-L-threonine. O-Phospho-4-hydroxy-L-threonine + 2-Oxoglutarate <=> 2-Oxo-3-hydroxy-4-phosphobutanoate + L-Glutamate (R05085, EC 2.6.1.52). Catalysed by phosphoserine aminotransferase: PSAT1.
- Pyridoxine phosphate <=> Pyridoxal phosphate. Pyridoxine phosphate + Oxygen <=> Hydrogen peroxide + Pyridoxal phosphate (R00278, EC 1.4.3.5). Catalysed by pyridoxamine 5'-phosphate oxidase: PNPO (110123058).
- Thiamin monophosphate <=> Thiamine. Thiamin monophosphate + H2O <=> Thiamine + Orthophosphate (R02135, EC 3.1.3.1). Catalysed by alkaline phosphatase: ALPL, ALPI.
- Thiamine <=> Thiamin diphosphate. ATP + Thiamine <=> AMP + Thiamin diphosphate (R00619, EC 2.7.6.2). Catalysed by thiamine pyrophosphokinase: TPK1 (110129962).
- L-Tryptophan <=> Tryptamine. L-Tryptophan <=> Tryptamine + CO2 (R00685, EC 4.1.1.105, 4.1.1.28). Catalysed by aromatic-L-amino-acid/L-tryptophan decarboxylase: DDC.
- 2-trans,6-trans-Farnesal <=> Farnesoic acid. 2-trans,6-trans-Farnesal + NAD+ + H2O <=> Farnesoic acid + NADH + H+ (R08146, EC 1.2.1.3). Catalysed by aldehyde dehydrogenase (NAD+): ALDH3A2, ALDH2, ALDH1B1.
- L-Threonine <=> 2-Oxobutanoate. L-Threonine <=> 2-Oxobutanoate + Ammonia (R00996, EC 4.3.1.19). Catalysed by L-serine/L-threonine ammonia-lyase: SDS (110133724), SDSL (110133725).
- L-Cystathionine <=> L-Cysteine. L-Cystathionine + H2O <=> L-Cysteine + Ammonia + 2-Oxobutanoate (R01001, EC 4.4.1.1). Catalysed by cystathionine gamma-lyase: CTH (110138838).
- L-Tyrosine <=> Tyramine. L-Tyrosine <=> Tyramine + CO2 (R00736, EC 4.1.1.28). Catalysed by aromatic-L-amino-acid/L-tryptophan decarboxylase: DDC.
- Ammonia <=> L-Glutamine. ATP + L-Glutamate + Ammonia <=> ADP + Orthophosphate + L-Glutamine (R00253, EC 6.3.1.2). Catalysed by glutamine synthetase: GLUL (110147488).
- (2R)-3-Sulfolactate <=> 3-Sulfopyruvate. (2R)-3-Sulfolactate + NAD+ <=> 3-Sulfopyruvate + NADH + H+ (R07136, EC 1.1.1.37). Catalysed by malate dehydrogenase: MDH1; malate dehydrogenase: MDH2.
- N-Acetylornithine <=> L-Ornithine. N-Acetylornithine + H2O <=> Acetate + L-Ornithine (R00669, EC 3.5.1.14). Catalysed by aminoacylase: ACY1 (110125293).
- L-Aspartate <=> beta-Alanine. L-Aspartate <=> beta-Alanine + CO2 (R00489, EC 4.1.1.15). Catalysed by glutamate decarboxylase: GAD1, 110142106, GAD2.
- Acetoacetate <=> (R)-3-Hydroxybutanoate. (R)-3-Hydroxybutanoate + NAD+ <=> Acetoacetate + NADH + H+ (R01361, EC 1.1.1.30). Catalysed by 3-hydroxybutyrate dehydrogenase: BDH1 (110133736).
- Sarcosine <=> Glycine. Sarcosine + H2O + Oxygen <=> Glycine + Formaldehyde + Hydrogen peroxide (R00610, EC 1.5.3.1). Catalysed by sarcosine oxidase / L-pipecolate oxidase: PIPOX (110149374).
- L-Serine <=> Pyruvate. L-Serine <=> Pyruvate + Ammonia (R00220, EC 4.3.1.17, 4.3.1.19). Catalysed by L-serine/L-threonine ammonia-lyase: SDS, SDSL.
- 3-Aminopropanal <=> beta-Alanine. 3-Aminopropanal + NAD+ + H2O <=> beta-Alanine + NADH + H+ (R00904, EC 1.2.1.3, 1.2.1.5). Catalysed by aldehyde dehydrogenase (NAD+): ALDH3A2, ALDH2, ALDH1B1; aldehyde dehydrogenase (NAD(P)+): 110129395, ALDH3B1 (110129407), ALDH3A1 (110138519); aldehyde dehydrogenase family 9 member A1: ALDH9A1; aldehyde dehydrogenase family 7 member A1: ALDH7A1.
- Caffeine <=> 1,7-Dimethylxanthine. Caffeine + NADPH + Oxygen + H+ <=> 1,7-Dimethylxanthine + NADP+ + Formaldehyde + H2O (R07939, EC 1.14.14.1). Catalysed by cytochrome P450 family 1 subfamily A2: CYP1A2 (110124903).

The pathway described above: Metabolic pathways - Odocoileus virginianus (white-tailed deer)
KEGG pathway ovr01100
